Pathway: Microbial metabolism in diverse environments - Mesoterricola silvestris (part 1 of 2)
KEGG pathway msil01120
Organism: Mesoterricola silvestris (Prokaryotes > Bacteria > Acidobacteriota > Mesoterricola)
The steps and any description are KEGG's general ones. This genome's genes are matched to them by orthology.
Only part of this genome's gene assignments is listed here.
Class: Pathway map

## Pentose phosphate pathway (Pentose phosphate cycle) (module M00004, complete in this genome)
Step 1: beta-D-Glucose 6-phosphate <=> D-Glucono-1,5-lactone 6-phosphate. beta-D-Glucose 6-phosphate + NADP+ <=> D-Glucono-1,5-lactone 6-phosphate + NADPH + H+ (R02736, EC 1.1.1.363, 1.1.1.49). Catalysed by glucose-6-phosphate 1-dehydrogenase: zwf (METEAL_12950). Alternatively: beta-D-Glucose 6-phosphate + NAD+ <=> D-Glucono-1,5-lactone 6-phosphate + NADH + H+ (R10907, EC 1.1.1.363). Catalysed by glucose-6-phosphate 1-dehydrogenase: zwf.
Step 2: D-Glucono-1,5-lactone 6-phosphate <=> 6-Phospho-D-gluconate. D-Glucono-1,5-lactone 6-phosphate + H2O <=> 6-Phospho-D-gluconate (R02035, EC 3.1.1.31). Catalysed by 6-phosphogluconolactonase: METEAL_12940.
Step 3: 6-Phospho-D-gluconate <=> D-Ribulose 5-phosphate. 6-Phospho-D-gluconate + NADP+ <=> D-Ribulose 5-phosphate + CO2 + NADPH + H+ (R01528, EC 1.1.1.44). Catalysed by 6-phosphogluconate dehydrogenase: gnd (METEAL_12930). Alternatively: 6-Phospho-D-gluconate + NAD+ <=> D-Ribulose 5-phosphate + CO2 + NADH + H+ (R10221, EC 1.1.1.343). Catalysed by 6-phosphogluconate dehydrogenase: gnd.
Step 4: D-Ribulose 5-phosphate <=> D-Xylulose 5-phosphate (R01529, EC 5.1.3.1). Catalysed by ribulose-phosphate 3-epimerase: rpe (METEAL_22880).
Step 5: From the product of step 3: D-Ribulose 5-phosphate <=> D-Ribose 5-phosphate. D-Ribose 5-phosphate <=> D-Ribulose 5-phosphate (R01056, EC 5.3.1.6). Catalysed by ribose 5-phosphate isomerase B: rpiB (METEAL_19400), METEAL_41250.
Step 6: D-Ribose 5-phosphate + D-Xylulose 5-phosphate <=> Sedoheptulose 7-phosphate + D-Glyceraldehyde 3-phosphate. Sedoheptulose 7-phosphate + D-Glyceraldehyde 3-phosphate <=> D-Ribose 5-phosphate + D-Xylulose 5-phosphate (R01641, EC 2.2.1.1). Catalysed by transketolase: tkt (METEAL_07860).
Step 7: Sedoheptulose 7-phosphate + D-Glyceraldehyde 3-phosphate <=> D-Erythrose 4-phosphate + D-Fructose 6-phosphate (R08575, EC 2.2.1.2). Catalysed by transaldolase: tal2 (METEAL_40650).
Step 8: D-Erythrose 4-phosphate + D-Xylulose 5-phosphate <=> D-Fructose 6-phosphate + D-Glyceraldehyde 3-phosphate. D-Fructose 6-phosphate + D-Glyceraldehyde 3-phosphate <=> D-Erythrose 4-phosphate + D-Xylulose 5-phosphate (R01067, EC 2.2.1.1). Catalysed by transketolase: tkt.
Step 9: D-Fructose 6-phosphate <=> alpha-D-Glucose 6-phosphate. alpha-D-Glucose 6-phosphate <=> D-Fructose 6-phosphate (R13199, EC 5.3.1.9). Catalysed by glucose-6-phosphate isomerase: pgi (METEAL_13270).
Step 10: alpha-D-Glucose 6-phosphate <=> beta-D-Glucose 6-phosphate (R02739, EC 5.3.1.9). Catalysed by glucose-6-phosphate isomerase: pgi.

## Dissimilatory nitrate reduction, nitrate => ammonia (module M00530, complete in this genome)
Step 1: Nitrate => Nitrite. Nitrite + Acceptor + H2O <=> Nitrate + Reduced acceptor (R00798, EC 1.7.99.-). Catalysed by assimilatory nitrate reductase catalytic subunit: nasC (METEAL_22940); nitrate reductase (cytochrome): METEAL_14750. Alternatively: 2 Ferrocytochrome + Nitrate <=> 2 Ferricytochrome + Nitrite + H2O (R03071, EC 1.9.6.1). Catalysed by nitrate reductase (cytochrome): METEAL_14750.
Step 2: Nitrite <=> Ammonia. Ammonia + 2 H2O + 6 Ferricytochrome c <=> Nitrite + 6 Ferrocytochrome c + 6 H+ (R05712, EC 1.7.2.2). Catalysed by nitrite reductase (cytochrome c-552): nrfA (METEAL_14740); cytochrome c nitrite reductase small subunit: nrfC (METEAL_14730).

## Phosphate acetyltransferase-acetate kinase pathway, acetyl-CoA => acetate (module M00579, complete in this genome)
Step 1: Acetyl-CoA <=> Acetyl phosphate. Acetyl-CoA + Orthophosphate <=> CoA + Acetyl phosphate (R00230, EC 2.3.1.8). Catalysed by phosphate acetyltransferase: pta (METEAL_06000).
Step 2: Acetyl phosphate <=> Acetate. ATP + Acetate <=> ADP + Acetyl phosphate (R00315, EC 2.7.2.1). Catalysed by acetate kinase: ackA_1 (METEAL_09200), ackA_2 (METEAL_10910).

## Reductive pentose phosphate cycle (Calvin cycle) (module M00165, partly present)
Step 1: CO2 + D-Ribulose 1,5-bisphosphate <=> 3-Phospho-D-glycerate. Reaction R00024.
Step 2: 3-Phospho-D-glycerate <=> 3-Phospho-D-glyceroyl phosphate. ATP + 3-Phospho-D-glycerate <=> ADP + 3-Phospho-D-glyceroyl phosphate (R01512, EC 2.7.2.3). Catalysed by phosphoglycerate kinase: METEAL_17670.
Step 3: 3-Phospho-D-glyceroyl phosphate <=> D-Glyceraldehyde 3-phosphate. D-Glyceraldehyde 3-phosphate + Orthophosphate + NAD+ <=> 3-Phospho-D-glyceroyl phosphate + NADH + H+ (R01061, EC 1.2.1.12). Catalysed by glyceraldehyde 3-phosphate dehydrogenase (phosphorylating): gap (METEAL_16810), gapA_1 (METEAL_16820), gapA_2 (METEAL_16830).
Step 4: D-Glyceraldehyde 3-phosphate <=> Glycerone phosphate (R01015, EC 5.3.1.1). Catalysed by triosephosphate isomerase (TIM): tpiA (METEAL_17660).
Step 5: D-Glyceraldehyde 3-phosphate + Glycerone phosphate <=> D-Fructose 1,6-bisphosphate. D-Fructose 1,6-bisphosphate <=> Glycerone phosphate + D-Glyceraldehyde 3-phosphate (R01068, EC 4.1.2.13). Catalysed by fructose-bisphosphate aldolase, class II: fba (METEAL_14790); fructose-bisphosphate aldolase, class I: METEAL_14710.
Step 6: D-Fructose 1,6-bisphosphate <=> D-Fructose 6-phosphate. D-Fructose 1,6-bisphosphate + H2O <=> D-Fructose 6-phosphate + Orthophosphate (R00762, EC 3.1.3.11). Catalysed by fructose-1,6-bisphosphatase II: METEAL_10970; fructose-1,6-bisphosphatase II / sedoheptulose-1,7-bisphosphatase: METEAL_16250.
Step 7: D-Fructose 6-phosphate + D-Glyceraldehyde 3-phosphate <=> D-Erythrose 4-phosphate + D-Xylulose 5-phosphate. Reaction R01067 (tkt), as in step 8 of module M00004.
Step 8: D-Erythrose 4-phosphate + Glycerone phosphate <=> Sedoheptulose 1,7-bisphosphate. Sedoheptulose 1,7-bisphosphate <=> Glycerone phosphate + D-Erythrose 4-phosphate (R01829, EC 4.1.2.13). Catalysed by fructose-bisphosphate aldolase, class II: fba; fructose-bisphosphate aldolase, class I: METEAL_14710.
Step 9: From the product of step 7: D-Erythrose 4-phosphate + D-Fructose 6-phosphate <=> Sedoheptulose 7-phosphate + D-Glyceraldehyde 3-phosphate. Reaction R08575 (tal2), as in step 7 of module M00004.
Step 10: From the product of step 8: Sedoheptulose 1,7-bisphosphate <=> Sedoheptulose 7-phosphate. Sedoheptulose 1,7-bisphosphate + H2O <=> Sedoheptulose 7-phosphate + Orthophosphate (R01845, EC 3.1.3.11, 3.1.3.37). Catalysed by fructose-1,6-bisphosphatase II / sedoheptulose-1,7-bisphosphatase: METEAL_16250.
Step 11: Sedoheptulose 7-phosphate + D-Glyceraldehyde 3-phosphate <=> D-Ribose 5-phosphate + D-Xylulose 5-phosphate. Reaction R01641 (tkt), as in step 6 of module M00004.
Step 12: D-Ribose 5-phosphate <=> D-Ribulose 5-phosphate. Reaction R01056 (rpiB, METEAL_41250), as in step 5 of module M00004.
Step 13: From the product of step 11: D-Xylulose 5-phosphate <=> D-Ribulose 5-phosphate. Reaction R01529 (rpe), as in step 4 of module M00004.
Step 14: D-Ribulose 5-phosphate <=> D-Ribulose 1,5-bisphosphate. Reaction R01523.

## Reductive citrate cycle (Arnon-Buchanan cycle) (module M00173, partly present)
Step 1: Acetyl-CoA <=> Pyruvate. 2 Reduced ferredoxin + Acetyl-CoA + CO2 + 2 H+ <=> 2 Oxidized ferredoxin + Pyruvate + CoA (R01196, EC 1.2.7.1, 1.2.7.11). Catalysed by 2-oxoglutarate/2-oxoacid ferredoxin oxidoreductase subunit alpha: METEAL_25950, METEAL_31500, METEAL_38170; 2-oxoglutarate/2-oxoacid ferredoxin oxidoreductase subunit beta: METEAL_25960, METEAL_38180; pyruvate-ferredoxin/flavodoxin oxidoreductase: nifJ (METEAL_29990). Alternatively: Pyruvate + CoA + Oxidized flavodoxin <=> Acetyl-CoA + CO2 + Reduced flavodoxin (R10866, EC 1.2.8.1). Catalysed by pyruvate-ferredoxin/flavodoxin oxidoreductase: nifJ.
Step 2: Pyruvate <=> Phosphoenolpyruvate. ATP + Pyruvate + Orthophosphate <=> AMP + Phosphoenolpyruvate + Diphosphate (R00206, EC 2.7.9.1). Catalysed by pyruvate, orthophosphate dikinase: ppdK (METEAL_26780).
Step 3: Phosphoenolpyruvate <=> Oxaloacetate. Reaction R00345.
* Alternative to steps 2-3: Pyruvate <=> Oxaloacetate. ATP + Pyruvate + HCO3- <=> ADP + Orthophosphate + Oxaloacetate (R00344, EC 6.4.1.1). Catalysed by pyruvate carboxylase subunit B: METEAL_12390.
Step 4: Oxaloacetate <=> (S)-Malate. Reaction R00342.
Step 5: (S)-Malate <=> Fumarate. (S)-Malate <=> Fumarate + H2O (R01082, EC 4.2.1.2). Catalysed by fumarate hydratase subunit alpha: METEAL_25300; fumarate hydratase subunit beta: METEAL_25290.
Step 6: Fumarate <=> Succinate. Quinone + Succinate <=> Hydroquinone + Fumarate (R02164, EC 1.3.5.1). Catalysed by succinate dehydrogenase flavoprotein subunit: sdhA (METEAL_22480); succinate dehydrogenase iron-sulfur subunit: METEAL_22490; succinate dehydrogenase cytochrome b subunit: sdhC (METEAL_22470).
Step 7: Succinate <=> Succinyl-CoA. ATP + Succinate + CoA <=> ADP + Orthophosphate + Succinyl-CoA (R00405, EC 6.2.1.5). Catalysed by succinyl-CoA synthetase alpha subunit: sucD (METEAL_22560); succinyl-CoA synthetase beta subunit: sucC (METEAL_22580).
Step 8: Succinyl-CoA <=> 2-Oxoglutarate. 2 Reduced ferredoxin + Succinyl-CoA + CO2 + 2 H+ <=> 2 Oxidized ferredoxin + 2-Oxoglutarate + CoA (R01197, EC 1.2.7.11, 1.2.7.3). Catalysed by 2-oxoglutarate/2-oxoacid ferredoxin oxidoreductase subunit alpha: METEAL_25950, METEAL_31500, METEAL_38170; 2-oxoglutarate/2-oxoacid ferredoxin oxidoreductase subunit beta: METEAL_25960, METEAL_38180.
Step 9: 2-Oxoglutarate <=> Isocitrate. Isocitrate + NADP+ <=> 2-Oxoglutarate + CO2 + NADPH + H+ (R00267, EC 1.1.1.42). Catalysed by isocitrate dehydrogenase: icd (METEAL_20330).
Step 10: Isocitrate <=> cis-Aconitate. Isocitrate <=> cis-Aconitate + H2O (R01900, EC 4.2.1.3). Catalysed by aconitate hydratase 2 / 2-methylisocitrate dehydratase: acnB (METEAL_12250).
Step 11: cis-Aconitate <=> Citrate. Citrate <=> cis-Aconitate + H2O (R01325, EC 4.2.1.3). Catalysed by aconitate hydratase 2 / 2-methylisocitrate dehydratase: acnB.
Step 12: Citrate <=> (3S)-Citryl-CoA. Reaction R01322.
Step 13: (3S)-Citryl-CoA <=> Oxaloacetate + Acetyl-CoA. Reaction R00354.

## Further reactions
* Acetyl-CoA <=> Malonyl-CoA. ATP + Acetyl-CoA + HCO3- <=> ADP + Orthophosphate + Malonyl-CoA (R00742, EC 6.4.1.2). Catalysed by acetyl-CoA carboxylase, biotin carboxylase subunit: METEAL_04130, accC (METEAL_08020), METEAL_16100; acetyl-CoA carboxylase carboxyl transferase subunit alpha: accA (METEAL_22280); acetyl-CoA carboxylase carboxyl transferase subunit beta: accD (METEAL_41620); acetyl-CoA carboxylase biotin carboxyl carrier protein: METEAL_08030; acetyl-CoA/propionyl-CoA/long-chain acyl-CoA carboxylase, biotin carboxylase, biotin carboxyl carrier protein: METEAL_11920; acetyl-CoA/propionyl-CoA carboxylase carboxyl transferase subunit: METEAL_12370.
* 3-Hydroxypropionyl-CoA <=> Propenoyl-CoA. 3-Hydroxypropionyl-CoA <=> Propenoyl-CoA + H2O (R03045, EC 4.2.1.17). Catalysed by 3-hydroxyacyl-CoA dehydrogenase / enoyl-CoA hydratase / 3-hydroxybutyryl-CoA epimerase / enoyl-CoA isomerase: fadB (METEAL_11260).
* Propanoyl-CoA <=> (S)-Methylmalonyl-CoA. ATP + Propanoyl-CoA + HCO3- <=> ADP + Orthophosphate + (S)-Methylmalonyl-CoA (R01859, EC 6.4.1.3). Catalysed by propionyl-CoA carboxylase beta subunit: METEAL_04140, METEAL_40990; acetyl-CoA/propionyl-CoA/long-chain acyl-CoA carboxylase, biotin carboxylase, biotin carboxyl carrier protein: METEAL_11920; propionyl-CoA carboxylase: METEAL_11950; acetyl-CoA/propionyl-CoA carboxylase carboxyl transferase subunit: METEAL_12370.
* (S)-Methylmalonyl-CoA <=> (R)-Methylmalonyl-CoA. (R)-Methylmalonyl-CoA <=> (S)-Methylmalonyl-CoA (R02765, EC 5.1.99.1). Catalysed by methylmalonyl-CoA/ethylmalonyl-CoA epimerase: mceE (METEAL_39570).
* (R)-Methylmalonyl-CoA <=> Succinyl-CoA (R00833, EC 5.4.99.2). Catalysed by methylmalonyl-CoA mutase, N-terminal domain: METEAL_22860; methylmalonyl-CoA mutase, C-terminal domain: METEAL_25910.
* Crotonoyl-CoA <=> (S)-3-Hydroxybutanoyl-CoA. (S)-3-Hydroxybutanoyl-CoA <=> Crotonoyl-CoA + H2O (R03026, EC 4.2.1.17). Catalysed by 3-hydroxyacyl-CoA dehydrogenase / enoyl-CoA hydratase / 3-hydroxybutyryl-CoA epimerase / enoyl-CoA isomerase: fadB.
* (S)-3-Hydroxybutanoyl-CoA <=> Acetoacetyl-CoA. (S)-3-Hydroxybutanoyl-CoA + NAD+ <=> Acetoacetyl-CoA + NADH + H+ (R01975, EC 1.1.1.35). Catalysed by 3-hydroxyacyl-CoA dehydrogenase / enoyl-CoA hydratase / 3-hydroxybutyryl-CoA epimerase / enoyl-CoA isomerase: fadB.
* Acetoacetyl-CoA <=> Acetyl-CoA. 2 Acetyl-CoA <=> CoA + Acetoacetyl-CoA (R00238, EC 2.3.1.16, 2.3.1.9). Catalysed by acetyl-CoA C-acetyltransferase: METEAL_04090, METEAL_05070, METEAL_32090; acetyl-CoA acyltransferase: fadA (METEAL_11250).
* Acetaldehyde <=> Acetyl-CoA. Acetaldehyde + CoA + NAD+ <=> Acetyl-CoA + NADH + H+ (R00228, EC 1.2.1.10). Catalysed by acetaldehyde dehydrogenase / alcohol dehydrogenase: METEAL_13290.
* (R)-3-Hydroxybutanoyl-CoA <=> Crotonoyl-CoA. (R)-3-Hydroxybutanoyl-CoA <=> Crotonoyl-CoA + H2O (R03027, EC 4.2.1.55). Catalysed by 3-hydroxybutyryl-CoA dehydratase: METEAL_24520.
* (2S)-Ethylmalonyl-CoA <=> (2R)-Ethylmalonyl-CoA (R09979, EC 5.1.99.1). Catalysed by methylmalonyl-CoA/ethylmalonyl-CoA epimerase: mceE.
* Oxaloacetate + Acetyl-CoA <=> Citrate. Citrate + CoA <=> Acetyl-CoA + H2O + Oxaloacetate (R00351, EC 2.3.3.1). Catalysed by citrate synthase: gltA (METEAL_11970).
* Isocitrate <=> Oxalosuccinate. Isocitrate + NADP+ <=> Oxalosuccinate + NADPH + H+ (R01899, EC 1.1.1.42). Catalysed by isocitrate dehydrogenase: icd.
* Oxalosuccinate <=> 2-Oxoglutarate. Oxalosuccinate <=> 2-Oxoglutarate + CO2 (R00268, EC 1.1.1.42). Catalysed by isocitrate dehydrogenase: icd.
* 2-Oxoglutarate <=> L-Glutamate. L-Glutamate + NADP+ + H2O <=> 2-Oxoglutarate + Ammonia + NADPH + H+ (R00248, EC 1.4.1.13, 1.4.1.3, 1.4.1.4). Catalysed by glutamate dehydrogenase (NAD(P)+): gdhA_1 (METEAL_01670), METEAL_35590; glutamate dehydrogenase (NADP+): gdhA_2 (METEAL_29950); glutamate synthase (NADPH) large chain: METEAL_34690; glutamate synthase (NADPH) small chain: METEAL_06530.
* Glutaryl-CoA <=> Crotonoyl-CoA. Glutaryl-CoA + Electron-transferring flavoprotein <=> Crotonoyl-CoA + Reduced electron-transferring flavoprotein + CO2 (R02488, EC 1.3.8.6). Catalysed by glutaryl-CoA dehydrogenase: gcdH (METEAL_34480).
* Glycine <=> L-Serine. 5,10-Methylenetetrahydrofolate + Glycine + H2O <=> Tetrahydrofolate + L-Serine (R00945, EC 2.1.2.1). Catalysed by glycine hydroxymethyltransferase: METEAL_00090.
* Hydroxypyruvate <=> D-Glycerate. D-Glycerate + NAD+ <=> Hydroxypyruvate + NADH + H+ (R01388, EC 1.1.1.26). Catalysed by glyoxylate reductase: METEAL_34770.
* D-Glycerate <=> 2-Phospho-D-glycerate. D-Glycerate + ATP <=> 2-Phospho-D-glycerate + ADP (R08572, EC 2.7.1.165). Catalysed by glycerate 2-kinase: METEAL_11000.
* 2-Phospho-D-glycerate <=> Phosphoenolpyruvate. 2-Phospho-D-glycerate <=> Phosphoenolpyruvate + H2O (R00658, EC 4.2.1.11). Catalysed by enolase 1/2/3: eno_1 (METEAL_06860), eno_2 (METEAL_41550).
* 5-Carboxy-2-pentenoyl-CoA <=> (3S)-3-Hydroxyadipyl-CoA. 5-Carboxy-2-pentenoyl-CoA + H2O <=> (3S)-3-Hydroxyadipyl-CoA (R06942, EC 4.2.1.17). Catalysed by 3-hydroxyacyl-CoA dehydrogenase / enoyl-CoA hydratase / 3-hydroxybutyryl-CoA epimerase / enoyl-CoA isomerase: fadB.
* (3S)-3-Hydroxyadipyl-CoA <=> 3-Oxoadipyl-CoA. (3S)-3-Hydroxyadipyl-CoA + NAD+ <=> 3-Oxoadipyl-CoA + NADH + H+ (R06941, EC 1.1.1.157, 1.1.1.35). Catalysed by 3-hydroxybutyryl-CoA dehydrogenase: METEAL_04100; 3-hydroxyacyl-CoA dehydrogenase / enoyl-CoA hydratase / 3-hydroxybutyryl-CoA epimerase / enoyl-CoA isomerase: fadB.
* 3-Oxoadipyl-CoA <=> Succinyl-CoA. Succinyl-CoA + Acetyl-CoA <=> CoA + 3-Oxoadipyl-CoA (R00829, EC 2.3.1.16). Catalysed by acetyl-CoA acyltransferase: fadA.
* Coenzyme M 7-mercaptoheptanoylthreonine-phosphate heterodisulfide <=> Coenzyme B + Coenzyme M. Coenzyme B + Coenzyme M + 2 Oxidized ferredoxin <=> Coenzyme M 7-mercaptoheptanoylthreonine-phosphate heterodisulfide + 2 Reduced ferredoxin + 2 H+ (R11931, EC 1.8.7.3). Catalysed by heterodisulfide reductase subunit A2: hdrA (METEAL_37400); heterodisulfide reductase subunit B2: hdrB (METEAL_37390); heterodisulfide reductase subunit C2: hdrC (METEAL_37380).
* Coenzyme M 7-mercaptoheptanoylthreonine-phosphate heterodisulfide <=> Coenzyme B + Coenzyme M. Coenzyme B + Coenzyme M + 2 Coenzyme F420 + 2 Reduced ferredoxin + 2 H+ <=> Coenzyme M 7-mercaptoheptanoylthreonine-phosphate heterodisulfide + 2 Reduced coenzyme F420 + 2 Oxidized ferredoxin (R11928, EC 1.8.98.4). Catalysed by heterodisulfide reductase subunit A2: hdrA; heterodisulfide reductase subunit B2: hdrB; heterodisulfide reductase subunit C2: hdrC.
* Coenzyme M 7-mercaptoheptanoylthreonine-phosphate heterodisulfide <=> Coenzyme B + Coenzyme M. Coenzyme B + Coenzyme M + 2 Reduced ferredoxin + 2 H+ <=> Coenzyme M 7-mercaptoheptanoylthreonine-phosphate heterodisulfide + 2 Oxidized ferredoxin + 2 Hydrogen (R11943, EC 1.8.98.5). Catalysed by heterodisulfide reductase subunit A2: hdrA; heterodisulfide reductase subunit B2: hdrB; heterodisulfide reductase subunit C2: hdrC; F420-non-reducing hydrogenase iron-sulfur subunit: mvhD (METEAL_37410), METEAL_40190.
* Coenzyme M 7-mercaptoheptanoylthreonine-phosphate heterodisulfide <=> Coenzyme B + Coenzyme M. Coenzyme B + Coenzyme M + 2 Reduced ferredoxin + 2 CO2 + 2 H+ <=> Coenzyme M 7-mercaptoheptanoylthreonine-phosphate heterodisulfide + 2 Oxidized ferredoxin + 2 Formate (R11944, EC 1.8.98.6). Catalysed by heterodisulfide reductase subunit A2: hdrA; heterodisulfide reductase subunit B2: hdrB; heterodisulfide reductase subunit C2: hdrC; F420-non-reducing hydrogenase iron-sulfur subunit: mvhD, METEAL_40190.
* Acetate <=> Acetyl-CoA. ATP + Acetate + CoA <=> AMP + Diphosphate + Acetyl-CoA (R00235, EC 6.2.1.1). Catalysed by acetyl-CoA synthetase: acsA2 (METEAL_36420), METEAL_36490.
* Formate + Tetrahydrofolate <=> 10-Formyltetrahydrofolate. Tetrahydrofolate + Formate + ATP <=> ADP + Orthophosphate + 10-Formyltetrahydrofolate (R00943, EC 6.3.4.3). Catalysed by formate--tetrahydrofolate ligase: fhs (METEAL_29890).
* 10-Formyltetrahydrofolate <=> 5,10-Methenyltetrahydrofolate. 5,10-Methenyltetrahydrofolate + H2O <=> 10-Formyltetrahydrofolate + H+ (R01655, EC 3.5.4.9). Catalysed by methylenetetrahydrofolate dehydrogenase (NADP+) / methenyltetrahydrofolate cyclohydrolase: folD_1 (METEAL_00740), folD_2 (METEAL_39200).
* 5,10-Methenyltetrahydrofolate <=> 5,10-Methylenetetrahydrofolate. 5,10-Methylenetetrahydrofolate + NADP+ <=> 5,10-Methenyltetrahydrofolate + NADPH (R01220, EC 1.5.1.5). Catalysed by methylenetetrahydrofolate dehydrogenase (NADP+) / methenyltetrahydrofolate cyclohydrolase: folD_1, folD_2.
* 5,10-Methylenetetrahydrofolate <=> 5-Methyltetrahydrofolate. 5-Methyltetrahydrofolate + NAD+ <=> 5,10-Methylenetetrahydrofolate + NADH + H+ (R07168, EC 1.5.1.54). Catalysed by methionine synthase / methylenetetrahydrofolate reductase (NADH): metF-2 (METEAL_02160).
* (2R)-3-Sulfolactate <=> 3-Sulfopyruvate. (2R)-3-Sulfolactate + NAD+ <=> 3-Sulfopyruvate + NADH + H+ (R07136, EC 1.1.1.337). Catalysed by L-2-hydroxycarboxylate dehydrogenase (NAD+): METEAL_16280.
* D-Glyceraldehyde <=> D-Glycerate. D-Glyceraldehyde + H2O + Oxidized ferredoxin <=> D-Glycerate + H+ + Reduced ferredoxin (R08571, EC 1.2.7.5). Catalysed by aldehyde:ferredoxin oxidoreductase: METEAL_01090, METEAL_08530, METEAL_10890, METEAL_19720.
* L-Aspartate <=> 4-Phospho-L-aspartate. ATP + L-Aspartate <=> ADP + 4-Phospho-L-aspartate (R00480, EC 2.7.2.4). Catalysed by aspartate kinase: METEAL_02170, lysC (METEAL_08250); bifunctional aspartokinase / homoserine dehydrogenase 1: METEAL_34070.
* 4-Phospho-L-aspartate <=> L-Aspartate 4-semialdehyde. L-Aspartate 4-semialdehyde + Orthophosphate + NADP+ <=> 4-Phospho-L-aspartate + NADPH + H+ (R02291, EC 1.2.1.11). Catalysed by aspartate-semialdehyde dehydrogenase: METEAL_08180.
* 5-Carboxymethyl-2-hydroxymuconate <=> 5-Carboxy-2-oxohept-3-enedioate (R04379, EC 5.3.3.10). Catalysed by 5-carboxymethyl-2-hydroxymuconate isomerase: hpcD (METEAL_24150).
* D-Fructose 6-phosphate <=> D-Fructose 1,6-bisphosphate. ATP + D-Fructose 6-phosphate <=> ADP + D-Fructose 1,6-bisphosphate (R00756, EC 2.7.1.11). Catalysed by 6-phosphofructokinase 1: pfkA (METEAL_06640); ATP-dependent phosphofructokinase / diphosphate-dependent phosphofructokinase: pfk-2 (METEAL_24430), pfp (METEAL_25830), pfk-1 (METEAL_34470).
* 2-Oxo-2,3-dihydrofuran-5-acetate <=> 3-Oxoadipate. 2-Oxo-2,3-dihydrofuran-5-acetate + H2O <=> 3-Oxoadipate (R02991, EC 3.1.1.24). Catalysed by 3-oxoadipate enol-lactonase: catD (METEAL_17780).
* (Z)-But-2-ene-1,2,3-tricarboxylate <=> (2S,3R)-3-Hydroxybutane-1,2,3-tricarboxylate. (2S,3R)-3-Hydroxybutane-1,2,3-tricarboxylate <=> (Z)-But-2-ene-1,2,3-tricarboxylate + H2O (R04425, EC 4.2.1.99). Catalysed by aconitate hydratase 2 / 2-methylisocitrate dehydratase: acnB.
* (S)-Malate <=> Oxaloacetate. (S)-Malate + Quinone <=> Oxaloacetate + Hydroquinone (R00361, EC 1.1.5.4). Catalysed by malate dehydrogenase (quinone): mqo (METEAL_04210).
* Nitric oxide <=> Nitrous oxide. 2 Nitric oxide + 2 Ferrocytochrome c + 2 H+ <=> Nitrous oxide + 2 Ferricytochrome c + H2O (R00294, EC 1.7.2.5). Catalysed by nitric oxide reductase subunit B: METEAL_24560, METEAL_39710.
